# De Novo Triacylglycerol Biosynthesis TG(24:1(15Z)/20:4(5Z,8Z,11Z,14Z)/22:5(4Z,7Z,10Z,13Z,16Z)) (SMP0024004, PW024879)

Organism: Homo sapiens
Category: Metabolic

## Description
A triglyceride (TG, triacylglycerol, TAG, or triacylglyceride) is an ester derived from glycerol and three fatty acids. Triglycerides are the main constituents of body fat in humans and other animals, as well as vegetable fat. They are also present in the blood to enable the bidirectional transference of adipose fat and blood glucose from the liver, and are a major component of human skin oils. (Wikipedia) De novo biosynthesis of triglycerides is also known as the phosphatidic acid pathway, and it is mainly associated with the liver and adipose tissue. All membrane-localized enzymes are coloured dark green in the image. First, dihydroxyacetone phosphate (or glycerone phosphate) from glycolysis is used by the cytosolic enzyme glycerol-3-phosphate dehydrogenase [NAD(+)] to synthesize sn-glycerol 3-phosphate. Second, the mitochondrial outer membrane enzyme glycerol-3-phosphate acyltransferase esterifies an acyl-group to the sn-1 position of sn-glycerol 3-phosphate to form 1-acyl-sn-glycerol 3-phosphate (lysophosphatidic acid or LPA). The next three steps are localized to the endoplasmic reticulum membrane. The enzyme 1-acyl-sn-glycerol-3-phosphate acyltransferase converts LPA into phosphatidic acid (1,2-diacyl-sn-glycerol 3-phosphate) by esterifying an acyl-group to the sn-2 position of the glycerol backbone. Next, magnesium-dependent phosphatidate phosphatase catalyzes the conversion of phosphatidic acid into diacylglycerol. Last, the enzyme diacylglycerol O-acyltransferase synthesizes triacylglycerol from diacylglycerol and a fatty acyl-CoA.

## Proteins
Glycerol-3-phosphate acyltransferase 1, mitochondrial (GPAM, Q9HCL2); Glycerol-3-phosphate dehydrogenase [NAD(+)], cytoplasmic (GPD1, P21695); 1-acyl-sn-glycerol-3-phosphate acyltransferase alpha (AGPAT1, Q99943); Diacylglycerol O-acyltransferase 1 (DGAT1, O75907); Phosphatidate phosphatase LPIN1 (LPIN1, Q14693)

## Metabolites
Arachidonyl-CoA; Coenzyme A; DG(24:1(15Z)/20:4(5Z,8Z,11Z,14Z)/0:0); Dihydroxyacetone phosphate; Glycerol 3-phosphate; Hydrogen Ion; LPA(24:1(15Z)/0:0); NAD; NADH; Nervonoyl-CoA; Osbondoyl-CoA; PA(24:1(15Z)/20:4(5Z,8Z,11Z,14Z)); Phosphate; TG(24:1(15Z)/20:4(5Z,8Z,11Z,14Z)/22:5(4Z,7Z,10Z,13Z,16Z)); Water

## Reactions and transport
1. NADH + Dihydroxyacetone phosphate + Hydrogen Ion => NAD + Glycerol 3-phosphate; catalyst: Glycerol-3-phosphate dehydrogenase [NAD(+)], cytoplasmic (GPD1)
2. Nervonoyl-CoA + Glycerol 3-phosphate => Coenzyme A + LPA(24:1(15Z)/0:0); catalyst: Glycerol-3-phosphate acyltransferase 1, mitochondrial (GPAM)
3. Arachidonyl-CoA + LPA(24:1(15Z)/0:0) => Coenzyme A + PA(24:1(15Z)/20:4(5Z,8Z,11Z,14Z)); catalyst: 1-acyl-sn-glycerol-3-phosphate acyltransferase alpha (AGPAT1)
4. Water + PA(24:1(15Z)/20:4(5Z,8Z,11Z,14Z)) => Phosphate + DG(24:1(15Z)/20:4(5Z,8Z,11Z,14Z)/0:0); catalyst: Phosphatidate phosphatase LPIN1 (LPIN1)
5. Osbondoyl-CoA + DG(24:1(15Z)/20:4(5Z,8Z,11Z,14Z)/0:0) => TG(24:1(15Z)/20:4(5Z,8Z,11Z,14Z)/22:5(4Z,7Z,10Z,13Z,16Z)) + Coenzyme A; catalyst: Diacylglycerol O-acyltransferase 1 (DGAT1)

## Linked pathways
Glycolysis via Dihydroxyacetone phosphate

## References
PMID 18238778, PMID 21873652, PMID 16214399, PMID 8944226, PMID 24549054, PMID 7772607, PMID 14702039, PMID 17974005